One subsystem of blankName (saracardoso/Metabolic_Models), a genome-scale metabolic model of Homo sapiens: 4034 reactions and 586 genes (part 2 of 21).

170. MAR05454
   chloride [extracellular] + 2 Na+ [extracellular] + taurine [extracellular] -> chloride [cytosol] + 2 Na+ [cytosol] + taurine [cytosol]
   Genes: SLC6A6
   Evidence: PMID 12719981

171. Betaine Transport by Bgt
   betaine [extracellular] + chloride [extracellular] + Na+ [extracellular] <-> betaine [cytosol] + chloride [cytosol] + Na+ [cytosol]
   Genes: SLC6A12

172. MAR08890
   betaine [cytosol] -> betaine [mitochondria] Closed in the default model.

173. GABA Transport by Bgt
   4-aminobutyrate [extracellular] + chloride [extracellular] + Na+ [extracellular] <-> 4-aminobutyrate [cytosol] + chloride [cytosol] + Na+ [cytosol]
   Genes: SLC6A12

174. MAR07738
   3 4-aminobutyrate [cytosol] + ATP [cytosol] + H2O [cytosol] -> 3 4-aminobutyrate [extracellular] + ADP [cytosol] + H+ [cytosol] + Pi [cytosol]
   Genes: SLC32A1 Closed in the default model.

175. MAR04691
   4-aminobutyrate [extracellular] + 2 Na+ [extracellular] -> 4-aminobutyrate [cytosol] + 2 Na+ [cytosol]
   Genes: SLC6A13 or SLC6A12 or SLC6A11 or SLC6A1 Closed in the default model.

176. MAR04692
   4-aminobutyrate [cytosol] <-> 4-aminobutyrate [mitochondria]

177. GABA Secretion via Secretory Vesicle (ATP Driven)
   4-aminobutyrate [cytosol] + ATP [cytosol] + H2O [cytosol] -> 4-aminobutyrate [extracellular] + ADP [cytosol] + H+ [cytosol] + Pi [cytosol]
   Genes: SLC32A1
   Evidence: PMID 12750892, 15383652 Closed in the default model.

178. MAR08354
   4-aminobutyrate [extracellular] + H+ [extracellular] -> 4-aminobutyrate [cytosol] + H+ [cytosol]
   Genes: SLC36A1

179. MAR09604
   4-aminobutyrate [extracellular] + 2 chloride [extracellular] + 3 Na+ [extracellular] -> 4-aminobutyrate [cytosol] + 2 chloride [cytosol] + 3 Na+ [cytosol]
   Genes: SLC6A12 Closed in the default model.

180. Transport of L-Cysteate, Taurine Transport System
   chloride [extracellular] + 2 Na+ [extracellular] + L-cysteate [extracellular] <-> chloride [cytosol] + L-cysteate [cytosol] + 2 Na+ [cytosol]
   Evidence: PMID 4716833

181. 2-Methylbutyrylglycine Transport, Extracellular
   chloride [cytosol] + 3 Na+ [cytosol] + 2-methylbutyrylglycine [cytosol] -> chloride [extracellular] + 3 Na+ [extracellular] + 2-methylbutyrylglycine [extracellular]
   Genes: SLC6A5
   Evidence: PMID 16899062, 2345678, 15817498, 12719981 Closed in the default model.

182. MAR05455
   chloride [extracellular] + glycine [extracellular] + 2 Na+ [extracellular] -> chloride [cytosol] + glycine [cytosol] + 2 Na+ [cytosol]
   Genes: SLC6A9 or SLC6A14
   Evidence: PMID 12719981 Closed in the default model.

183. 3-Methyl-Crotonyl-Glycine Transport, Extracellular
   chloride [cytosol] + 3 Na+ [cytosol] + 3-methylcrotonoylglycine [cytosol] -> chloride [extracellular] + 3 Na+ [extracellular] + 3-methylcrotonoylglycine [extracellular]
   Genes: SLC6A5
   Evidence: PMID 20649585, 12719981 Closed in the default model.

184. MAR05457
   chloride [extracellular] + glycine [extracellular] + 3 Na+ [extracellular] -> chloride [cytosol] + glycine [cytosol] + 3 Na+ [cytosol]
   Genes: SLC6A5 Closed in the default model.

185. Isovalerylglycine Transport, Extracellular
   chloride [cytosol] + 3 Na+ [cytosol] + isovalerylglycine [cytosol] <-> chloride [extracellular] + 3 Na+ [extracellular] + isovalerylglycine [extracellular]
   Genes: SLC6A5
   Evidence: PMID 20649585, 12719981

186. MAR06058
   chloride [extracellular] -> chloride [cytosol]
   Genes: SLC26A7 or SLC26A9
   Evidence: PMID 12811560 Closed in the default model.

187. CLCFTRtm
   chloride [cytosol] -> chloride [mitochondria] Closed in the default model.

188. Chloride Hydroxide Mitochondrial Transport
   hydroxide [cytosol] + chloride [mitochondria] -> chloride [cytosol] + hydroxide [mitochondria] Closed in the default model.

189. MAR08747
   2 hydroxide [mitochondria] + thiamin-PP [cytosol] -> 2 hydroxide [cytosol] + thiamin-PP [mitochondria] Closed in the default model.

190. MAR06533
   2 chloride [extracellular] + hydroxide [cytosol] -> 2 chloride [cytosol] + hydroxide [extracellular]
   Genes: SLC26A6

191. MAR07682
   5-formyl-THF [cytosol] + hydroxide [extracellular] -> 5-formyl-THF [extracellular] + hydroxide [cytosol]
   Genes: SLC19A1
   Evidence: PMID 9602167 Closed in the default model.

192. 5-Formyltetrahydrofolate Transport via Anion Exchange
   5-formyl-THF [extracellular] + H2O [cytosol] <-> 5-formyl-THF [cytosol] + H2O [extracellular]
   Genes: SLC19A1
   Evidence: PMID 11375437, 14770311

193. MAR07686
   hydroxide [cytosol] + thiamin-P [extracellular] <-> hydroxide [extracellular] + thiamin-P [cytosol]
   Genes: SLC19A1
   Evidence: PMID 9602167

194. MAR07683
   5-methyl-THF [cytosol] + hydroxide [extracellular] -> 5-methyl-THF [extracellular] + hydroxide [cytosol]
   Genes: SLC19A1
   Evidence: PMID 9602167 Closed in the default model.

195. 5-Methyltetrahydrofolate Transport via Anion Exchange
   5-methyl-THF [extracellular] + H2O [cytosol] <-> 5-methyl-THF [cytosol] + H2O [extracellular]
   Genes: SLC19A1
   Evidence: PMID 11375437, 14770311

196. MAR03916
   5-methyl-THF [cytosol] -> 5-methyl-THF [extracellular]
   Genes: FOLR1 or FOLR3 Closed in the default model.

197. MAR08745
   hydroxide [cytosol] + thiamin-P [mitochondria] -> hydroxide [mitochondria] + thiamin-P [cytosol] Closed in the default model.

198. Thiamine Monophosphate Transport, Mitochondrial
   H2O [mitochondria] + thiamin-P [cytosol] <-> H2O [cytosol] + thiamin-P [mitochondria]
   Evidence: PMID 12014993, 9755848

199. Hydroxyprogesterone Transport, Antiport
   20alpha-hydroxy-4-pregnen-3-one [extracellular] + hydroxide [cytosol] -> 20alpha-hydroxy-4-pregnen-3-one [cytosol] + hydroxide [extracellular]
   Genes: SLC19A1
   Evidence: PMID 17687501 Closed in the default model.

200. MAR07977
   20alpha-hydroxy-4-pregnen-3-one [cytosol] <-> 20alpha-hydroxy-4-pregnen-3-one [extracellular]

201. Hydroxyprogesterone Transport, Active
   20alpha-hydroxy-4-pregnen-3-one [extracellular] + ATP [cytosol] + H2O [cytosol] + Na+ [extracellular] -> 20alpha-hydroxy-4-pregnen-3-one [cytosol] + ADP [cytosol] + H+ [cytosol] + Na+ [cytosol] + Pi [cytosol]
   Evidence: PMID 14980004 Closed in the default model.

202. MAR07684
   folate [cytosol] + hydroxide [extracellular] -> folate [extracellular] + hydroxide [cytosol]
   Genes: SLC19A1
   Evidence: PMID 9602167 Closed in the default model.

203. MAR05007
   folate [extracellular] -> folate [cytosol]
   Genes: FOLR1 or FOLR3 or FOLR2
   Evidence: PMID 14739191, 14977409, 14998787, 16109384, 16171773, 16750224 Closed in the default model.

204. MAR05006
   folate [cytosol] -> folate [mitochondria]
   Evidence: PMID 14739191, 14977409, 14998787, 16109384, 16171773, 16750224

205. Folate Transport by ABCa11
   ATP [cytosol] + folate [cytosol] + H2O [cytosol] -> ADP [cytosol] + folate [extracellular] + H+ [cytosol] + Pi [cytosol]
   Genes: ABCB4 or ABCC2 or ABCC1 or ABCC5 or ABCG2 or ABCC11 or ABCC4

206. Folate Transport via Anion Antiport, EC 3.1.3.11
   folate [extracellular] + H2O [cytosol] -> folate [cytosol] + H2O [extracellular]
   Genes: SLC19A1
   Evidence: PMID 11375437, 14770311 Closed in the default model.

207. Transport of Folate
   folate [extracellular] + H+ [extracellular] -> folate [cytosol] + H+ [cytosol]
   Genes: SLC46A1
   Evidence: PMID 19762432 Closed in the default model.

208. Folate Transport by Oat1
   AKG [cytosol] + folate [extracellular] + Na+ [extracellular] -> AKG [extracellular] + folate [cytosol] + Na+ [cytosol]
   Genes: SLC22A6 Closed in the default model.

209. Transport of Glutarate, Extracellular, Antiport
   AKG [extracellular] + Glutarate [cytosol] -> AKG [cytosol] + Glutarate [extracellular]
   Genes: SLC22A8 Closed in the default model.

210. Transport by Oat1/Oat3 into Extracellular Space
   AKG [cytosol] + 5-hydroxytryptophol [extracellular] <-> 5-hydroxytryptophol [cytosol] + AKG [extracellular]
   Genes: SLC22A8 or SLC22A6
   Evidence: PMID 14737013

211. Folate Transport by Oats
   folate [extracellular] + sulfate [cytosol] -> folate [cytosol] + sulfate [extracellular]
   Genes: SLC22A7 or SLC22A8 or SLC22A11 Closed in the default model.

212. MAR04946
   2 HCO3- [cytosol] + sulfate [extracellular] -> 2 HCO3- [extracellular] + sulfate [cytosol]
   Genes: SLC26A3 or SLC26A8 or SLC26A1 or SLC26A7 or SLC26A2 or SLC26A9 or SLC26A11
   Evidence: PMID 12759755 Closed in the default model.

213. Transport of Phosphoenolpyruvate, EC 1.5.1.2
   HCO3- [extracellular] + PEP [cytosol] <-> HCO3- [cytosol] + PEP [extracellular]

214. MAR01900
   HCO3- [cytosol] + noradrenaline [extracellular] + S-glutathionyl-ethacrynic acid [cytosol] -> HCO3- [extracellular] + noradrenaline [cytosol] + S-glutathionyl-ethacrynic acid [extracellular]
   Genes: SLC7A9 or SLCO1A2 or SLCO1B3
   Evidence: PMID 14579113 Closed in the default model.

215. Transport of Deoxycholate, Antiport with Bicarbonate
   3alpha,12alpha-dihydroxy-5beta-cholanate [cytosol] + HCO3- [extracellular] <-> HCO3- [cytosol] + 3alpha,12alpha-dihydroxy-5beta-cholanate [extracellular]
   Evidence: PMID 9334206

216. MAR01901
   glutathionyl-leukotriene C4 [cytosol] + HCO3- [cytosol] + serotonin [extracellular] -> glutathionyl-leukotriene C4 [extracellular] + HCO3- [extracellular] + serotonin [cytosol]
   Genes: SLC7A9 or SLCO1A2 or SLCO1B3
   Evidence: PMID 14579113 Closed in the default model.

217. Transport of Taurodeoxycholate, Antiport with Bicarbonate
   HCO3- [extracellular] + taurodeoxycholate [cytosol] <-> HCO3- [cytosol] + taurodeoxycholate [extracellular]
   Evidence: PMID 9334206

218. MAR01902
   HCO3- [cytosol] + serotonin [extracellular] + S-glutathionyl-2-4-dinitrobenzene [cytosol] -> HCO3- [extracellular] + serotonin [cytosol] + S-glutathionyl-2-4-dinitrobenzene [extracellular]
   Genes: SLC7A9 or SLCO1A2 or SLCO1B3
   Evidence: PMID 14579113 Closed in the default model.

219. Transport of 5Beta-Cholestane-3Alpha, 7Alpha, 12Alpha, 24S, 25-Pentol, Atiport with Bicarbonate
   HCO3- [extracellular] + 5beta-cholestane-3alpha,7alpha,12alpha,24s,25-pentol [cytosol] -> HCO3- [cytosol] + 5beta-cholestane-3alpha,7alpha,12alpha,24s,25-pentol [extracellular]
   Evidence: PMID 9334206 Closed in the default model.

220. MAR01903
   HCO3- [cytosol] + serotonin [extracellular] + S-glutathionyl-ethacrynic acid [cytosol] -> HCO3- [extracellular] + serotonin [cytosol] + S-glutathionyl-ethacrynic acid [extracellular]
   Genes: SLC7A9 or SLCO1A2 or SLCO1B3
   Evidence: PMID 14579113 Closed in the default model.

221. Malonate Transport, Antiport with Bicarbonate
   HCO3- [extracellular] + malonate [cytosol] -> HCO3- [cytosol] + malonate [extracellular]
   Evidence: PMID 3627105 Closed in the default model.

222. MAR01904
   acetylcholine [extracellular] + glutathionyl-leukotriene C4 [cytosol] + HCO3- [cytosol] -> acetylcholine [cytosol] + glutathionyl-leukotriene C4 [extracellular] + HCO3- [extracellular]
   Genes: SLC7A9 or SLCO1A2 or SLCO1B3
   Evidence: PMID 14579113 Closed in the default model.

223. MAR06245
   acetylcholine [cytosol] -> acetylcholine [extracellular]
   Genes: SLC22A2 or SLC22A3 or SLC22A1
   Evidence: PMID 12883891 Closed in the default model.

224. MAR01905
   acetylcholine [extracellular] + HCO3- [cytosol] + S-glutathionyl-2-4-dinitrobenzene [cytosol] -> acetylcholine [cytosol] + HCO3- [extracellular] + S-glutathionyl-2-4-dinitrobenzene [extracellular]
   Genes: SLC7A9 or SLCO1A2 or SLCO1B3
   Evidence: PMID 14579113 Closed in the default model.

225. MAR07681
   3 acetylcholine [cytosol] + 2 ATP [cytosol] + 2 H2O [cytosol] -> 3 acetylcholine [extracellular] + 2 ADP [cytosol] + 2 H+ [cytosol] + 2 Pi [cytosol]
   Genes: SLC18A3 Closed in the default model.

226. MAR01906
   acetylcholine [extracellular] + HCO3- [cytosol] + S-glutathionyl-ethacrynic acid [cytosol] -> acetylcholine [cytosol] + HCO3- [extracellular] + S-glutathionyl-ethacrynic acid [extracellular]
   Genes: SLC7A9 or SLCO1A2 or SLCO1B3
   Evidence: PMID 14579113 Closed in the default model.

227. MAR08363
   acetylcholine [cytosol] -> acetylcholine [nucleus] Closed in the default model.

228. Acetylcholine Secretion via Secretory Vesicle (ATP Driven)
   acetylcholine [cytosol] + ATP [cytosol] + H2O [cytosol] -> acetylcholine [extracellular] + ADP [cytosol] + H+ [cytosol] + Pi [cytosol]
   Genes: SLC18A3
   Evidence: PMID 12827358, 15383652 Closed in the default model.

229. MAR06216
   acetylcholine [extracellular] + GSH [cytosol] + HCO3- [cytosol] -> acetylcholine [cytosol] + GSH [extracellular] + HCO3- [extracellular]
   Genes: SLCO1A2 and SLCO1B3
   Evidence: PMID 14579113 Closed in the default model.

230. Chenodeoxycholic acid 3-sulfate transport via bicarbonate countertransport
   HCO3- [cytosol] + sulfochenodeoxycholate [extracellular] <-> HCO3- [extracellular] + sulfochenodeoxycholate [cytosol]
   Genes: SLCO1B3 or SLCO1B1
   Evidence: PMID 19131563

231. Ursodeoxycholic acid 3-sulfate transport via bicarbonate countertransport
   HCO3- [cytosol] + Ursodeoxycholic acid 3-sulfate [extracellular] <-> HCO3- [extracellular] + Ursodeoxycholic acid 3-sulfate [cytosol]
   Genes: SLCO1B3 or SLCO1B1
   Evidence: PMID 19131563

232. Ursodeoxycholic acid transport via bicarbonate countertransport
   HCO3- [cytosol] + ursodeoxycholate [extracellular] <-> HCO3- [extracellular] + ursodeoxycholate [cytosol]
   Genes: SLCO1B3 or SLCO1B1 or SLC51A or SLC51B
   Evidence: PMID 25210150, 26579438

233. Transport of Bile Acid, Ursodeoxycholate, Active Transport
   ATP [cytosol] + H2O [cytosol] + ursodeoxycholate [cytosol] -> ADP [cytosol] + H+ [cytosol] + Pi [cytosol] + ursodeoxycholate [extracellular]
   Genes: ABCC2 or ABCB11 or ABCC3 or ABCC4
   Evidence: PMID 19498215 Closed in the default model.

234. MAR06063
   GSH [cytosol] + HCO3- [cytosol] + ursodeoxycholate [extracellular] -> GSH [extracellular] + HCO3- [extracellular] + ursodeoxycholate [cytosol]
   Genes: SLCO1A2 and SLCO1B3
   Evidence: PMID 11076394, 11076396, 14579113 Closed in the default model.

235. MAR06077
   glutathionyl-leukotriene C4 [cytosol] + HCO3- [cytosol] + ursodeoxycholate [extracellular] -> glutathionyl-leukotriene C4 [extracellular] + HCO3- [extracellular] + ursodeoxycholate [cytosol]
   Genes: SLCO1A2 and SLCO1B3
   Evidence: PMID 11076394, 11076396, 14579113 Closed in the default model.

236. MAR06078
   HCO3- [cytosol] + S-glutathionyl-2-4-dinitrobenzene [cytosol] + ursodeoxycholate [extracellular] -> HCO3- [extracellular] + S-glutathionyl-2-4-dinitrobenzene [extracellular] + ursodeoxycholate [cytosol]
   Genes: SLCO1A2 and SLCO1B3
   Evidence: PMID 11076394, 11076396, 14579113 Closed in the default model.

237. MAR06079
   HCO3- [cytosol] + S-glutathionyl-ethacrynic acid [cytosol] + ursodeoxycholate [extracellular] -> HCO3- [extracellular] + S-glutathionyl-ethacrynic acid [extracellular] + ursodeoxycholate [cytosol]
   Genes: SLCO1A2 and SLCO1B3
   Evidence: PMID 11076394, 11076396, 14579113 Closed in the default model.

238. Ursodeoxycholic acid transport via sodium cotransport
   2 Na+ [extracellular] + ursodeoxycholate [extracellular] -> 2 Na+ [cytosol] + ursodeoxycholate [cytosol]
   Genes: SLC10A1 or SLC10A2
   Evidence: PMID 25210150, 26579438 Closed in the default model.

239. Ursodeoxycholic acid 3-sulfate ABC bile acid transporter
   ATP [cytosol] + H2O [cytosol] + Ursodeoxycholic acid 3-sulfate [cytosol] -> ADP [cytosol] + H+ [cytosol] + Pi [cytosol] + Ursodeoxycholic acid 3-sulfate [extracellular]
   Genes: ABCC2 or ABCC3 or ABCG2 or ABCC4
   Evidence: PMID 19131563, 25210150 Closed in the default model.

240. Transport of Bile Acid, Sulfochenodeoxycholate, Active Transport
   ATP [cytosol] + H2O [cytosol] + sulfochenodeoxycholate [cytosol] -> ADP [cytosol] + H+ [cytosol] + Pi [cytosol] + sulfochenodeoxycholate [extracellular]
   Genes: ABCC2 or ABCC3 or ABCG2 or ABCC4
   Evidence: PMID 19498215 Closed in the default model.

241. MAR05439
   2 Na+ [extracellular] + sulfochenodeoxycholate [extracellular] -> 2 Na+ [cytosol] + sulfochenodeoxycholate [cytosol]
   Genes: SLC10A1 or SLC10A2
   Evidence: PMID 11076396, 11819755, 17404808, 6384004 Closed in the default model.

242. MAR06092
   glutathionyl-leukotriene C4 [cytosol] + HCO3- [cytosol] + sulfochenodeoxycholate [extracellular] -> glutathionyl-leukotriene C4 [extracellular] + HCO3- [extracellular] + sulfochenodeoxycholate [cytosol]
   Genes: SLCO1A2 and SLCO1B3
   Evidence: PMID 11076394, 11076396, 14579113 Closed in the default model.

243. MAR06093
   HCO3- [cytosol] + S-glutathionyl-2-4-dinitrobenzene [cytosol] + sulfochenodeoxycholate [extracellular] -> HCO3- [extracellular] + S-glutathionyl-2-4-dinitrobenzene [extracellular] + sulfochenodeoxycholate [cytosol]
   Genes: SLCO1A2 and SLCO1B3
   Evidence: PMID 11076394, 11076396, 14579113 Closed in the default model.

244. MAR06094
   HCO3- [cytosol] + S-glutathionyl-ethacrynic acid [cytosol] + sulfochenodeoxycholate [extracellular] -> HCO3- [extracellular] + S-glutathionyl-ethacrynic acid [extracellular] + sulfochenodeoxycholate [cytosol]
   Genes: SLCO1A2 and SLCO1B3
   Evidence: PMID 11076394, 11076396, 14579113 Closed in the default model.

245. MAR01907
   dopamine [extracellular] + glutathionyl-leukotriene C4 [cytosol] + HCO3- [cytosol] -> dopamine [cytosol] + glutathionyl-leukotriene C4 [extracellular] + HCO3- [extracellular]
   Genes: SLC7A9 or SLCO1A2 or SLCO1B3
   Evidence: PMID 14579113 Closed in the default model.

246. MAR06732
   dopamine [cytosol] -> dopamine [extracellular]
   Genes: SLC22A2 or SLC22A3 or SLC29A4 or SLC22A1
   Evidence: PMID 12883891 Closed in the default model.

247. MAR01908
   dopamine [extracellular] + HCO3- [cytosol] + S-glutathionyl-2-4-dinitrobenzene [cytosol] -> dopamine [cytosol] + HCO3- [extracellular] + S-glutathionyl-2-4-dinitrobenzene [extracellular]
   Genes: SLC7A9 or SLCO1A2 or SLCO1B3
   Evidence: PMID 14579113 Closed in the default model.

248. MAR07636
   2 ATP [cytosol] + 3 dopamine [cytosol] + 2 H2O [cytosol] -> 2 ADP [cytosol] + 3 dopamine [extracellular] + 2 H+ [cytosol] + 2 Pi [cytosol]
   Genes: SLC18A1 or SLC18A2 Closed in the default model.

249. MAR01909
   dopamine [extracellular] + HCO3- [cytosol] + S-glutathionyl-ethacrynic acid [cytosol] -> dopamine [cytosol] + HCO3- [extracellular] + S-glutathionyl-ethacrynic acid [extracellular]
   Genes: SLC7A9 or SLCO1A2 or SLCO1B3
   Evidence: PMID 14579113 Closed in the default model.

250. Secretion of Dopamine via Secretory Vesicle (ATP Driven), EC 2.1.1.6
   ATP [cytosol] + dopamine [cytosol] + H2O [cytosol] -> ADP [cytosol] + dopamine [extracellular] + H+ [cytosol] + Pi [cytosol]
   Genes: SLC18A1 or SLC18A2
   Evidence: PMID 12827358, 15383652 Closed in the default model.

251. MAR06217
   dopamine [extracellular] + GSH [cytosol] + HCO3- [cytosol] -> dopamine [cytosol] + GSH [extracellular] + HCO3- [extracellular]
   Genes: SLCO1A2 and SLCO1B3
   Evidence: PMID 14579113 Closed in the default model.

252. Dopa Transport by Ent4
   dopamine [extracellular] + H+ [extracellular] <-> dopamine [cytosol] + H+ [cytosol]
   Genes: SLC29A4

253. MAR06733
   dopamine [extracellular] + 2 Na+ [extracellular] -> dopamine [cytosol] + 2 Na+ [cytosol]
   Genes: SLC6A2 or SLC6A3 Closed in the default model.

254. MAR09614
   dopamine [extracellular] + Na+ [extracellular] -> dopamine [cytosol] + Na+ [cytosol]
   Genes: SLC6A3 Closed in the default model.

255. MAR04433
   glutathionyl-leukotriene C4 [cytosol] + HCO3- [cytosol] + histamine [extracellular] -> glutathionyl-leukotriene C4 [extracellular] + HCO3- [extracellular] + histamine [cytosol]
   Genes: SLCO1A2 and SLCO1B3
   Evidence: PMID 14579113 Closed in the default model.

256. MAR04999
   histamine [cytosol] <-> histamine [extracellular]
   Genes: SLC22A2 or SLC22A3 or SLC22A1
   Evidence: PMID 12883891

257. MAR04434
   HCO3- [cytosol] + histamine [extracellular] + S-glutathionyl-2-4-dinitrobenzene [cytosol] -> HCO3- [extracellular] + histamine [cytosol] + S-glutathionyl-2-4-dinitrobenzene [extracellular]
   Genes: SLCO1A2 and SLCO1B3
   Evidence: PMID 14579113 Closed in the default model.

258. MAR07633
   2 ATP [cytosol] + 2 H2O [cytosol] + 3 histamine [cytosol] -> 2 ADP [cytosol] + 2 H+ [cytosol] + 3 histamine [extracellular] + 2 Pi [cytosol]
   Genes: SLC18A1 or SLC18A2 Closed in the default model.

259. MAR04435
   HCO3- [cytosol] + histamine [extracellular] + S-glutathionyl-ethacrynic acid [cytosol] -> HCO3- [extracellular] + histamine [cytosol] + S-glutathionyl-ethacrynic acid [extracellular]
   Genes: SLCO1A2 and SLCO1B3
   Evidence: PMID 14579113 Closed in the default model.

260. Histamine Secretion via Secretory Vesicle (ATP Driven), EC 2.7.1.1
   ATP [cytosol] + H2O [cytosol] + histamine [cytosol] -> ADP [cytosol] + H+ [cytosol] + histamine [extracellular] + Pi [cytosol]
   Genes: SLC18A1 or SLC18A2
   Evidence: PMID 12827358, 15383652 Closed in the default model.

261. MAR04436
   GSH [cytosol] + HCO3- [cytosol] + histamine [extracellular] -> GSH [extracellular] + HCO3- [extracellular] + histamine [cytosol]
   Genes: SLCO1A2 and SLCO1B3
   Evidence: PMID 14579113 Closed in the default model.

262. S-Adenosyl-L-Methionine:Histamine N-Tele-Methyltransferase, Extracellular
   histamine + SAM -> H+ + SAH + N-methylhistamine  (extracellular)
   Genes: HNMT
   Evidence: PMID 12358773

263. Facilitated Diffusion Through Uniport Oct1 into Extracellular Space, EC 3.6.3.44
   N-methylhistamine [cytosol] <-> N-methylhistamine [extracellular]
   Genes: SLC22A3
   Evidence: PMID 12883891, 16648665

264. MAR05432
   HCO3- [cytosol] + Na+ [cytosol] -> HCO3- [extracellular] + Na+ [extracellular]
   Genes: SLC4A7

265. MAR05448
   HCO3- [cytosol] + 2 Na+ [cytosol] -> HCO3- [extracellular] + 2 Na+ [extracellular]
   Genes: SLC4A4 or SLC4A5
   Evidence: PMID 14722772 Closed in the default model.

266. MAR06062
   glycolithocholate [extracellular] + GSH [cytosol] + HCO3- [cytosol] -> glycolithocholate [cytosol] + GSH [extracellular] + HCO3- [extracellular]
   Genes: SLCO1A2 and SLCO1B3
   Evidence: PMID 11076394, 11076396, 14579113 Closed in the default model.

267. MAR06064
   GSH [cytosol] + HCO3- [cytosol] + tauroursodeoxycholate [extracellular] -> GSH [extracellular] + HCO3- [extracellular] + tauroursodeoxycholate [cytosol]
   Genes: SLCO1A2 and SLCO1B3
   Evidence: PMID 11076394, 11076396, 14579113 Closed in the default model.

268. MAR06066
   GSH [cytosol] + HCO3- [cytosol] + sulfoglycolithocholate [extracellular] -> GSH [extracellular] + HCO3- [extracellular] + sulfoglycolithocholate [cytosol]
   Genes: SLCO1A2 and SLCO1B3
   Evidence: PMID 11076394, 11076396, 14579113 Closed in the default model.

269. MAR06067
   GSH [cytosol] + HCO3- [cytosol] + sulfotaurolithocholate [extracellular] -> GSH [extracellular] + HCO3- [extracellular] + sulfotaurolithocholate [cytosol]
   Genes: SLCO1A2 and SLCO1B3
   Evidence: PMID 11076394, 11076396, 14579113 Closed in the default model.

270. MAR06392
   ATP [cytosol] + H2O [cytosol] + sulfotaurolithocholate [cytosol] -> ADP [cytosol] + H+ [cytosol] + Pi [cytosol] + sulfotaurolithocholate [extracellular]
   Genes: ABCC1
   Evidence: PMID 17404808

271. MAR06089
   glutathionyl-leukotriene C4 [cytosol] + HCO3- [cytosol] + sulfotaurolithocholate [extracellular] -> glutathionyl-leukotriene C4 [extracellular] + HCO3- [extracellular] + sulfotaurolithocholate [cytosol]
   Genes: SLCO1A2 and SLCO1B3
   Evidence: PMID 11076394, 11076396, 14579113 Closed in the default model.

272. MAR06090
   HCO3- [cytosol] + S-glutathionyl-2-4-dinitrobenzene [cytosol] + sulfotaurolithocholate [extracellular] -> HCO3- [extracellular] + S-glutathionyl-2-4-dinitrobenzene [extracellular] + sulfotaurolithocholate [cytosol]
   Genes: SLCO1A2 and SLCO1B3
   Evidence: PMID 11076394, 11076396, 14579113 Closed in the default model.

273. MAR06091
   HCO3- [cytosol] + S-glutathionyl-ethacrynic acid [cytosol] + sulfotaurolithocholate [extracellular] -> HCO3- [extracellular] + S-glutathionyl-ethacrynic acid [extracellular] + sulfotaurolithocholate [cytosol]
   Genes: SLCO1A2 and SLCO1B3
   Evidence: PMID 11076394, 11076396, 14579113 Closed in the default model.

274. MAR09621
   Na+ [extracellular] + sulfotaurolithocholate [extracellular] -> Na+ [cytosol] + sulfotaurolithocholate [cytosol]
   Genes: SLC10A6

275. MAR06068
   glutathionyl-leukotriene C4 [cytosol] + HCO3- [cytosol] + lithocholate [extracellular] -> glutathionyl-leukotriene C4 [extracellular] + HCO3- [extracellular] + lithocholate [cytosol]
   Genes: SLCO1A2 and SLCO1B3
   Evidence: PMID 11076394, 11076396, 14579113 Closed in the default model.

276. Transport of Lithocholate, Active Transport, EC 6.3.2.11
   ATP [cytosol] + H2O [cytosol] + lithocholate [cytosol] -> ADP [cytosol] + H+ [cytosol] + lithocholate [extracellular] + Pi [cytosol]
   Genes: ABCB11 or ABCC3 or ABCC11
   Evidence: PMID 19498215 Closed in the default model.

277. MAR06069
   HCO3- [cytosol] + lithocholate [extracellular] + S-glutathionyl-2-4-dinitrobenzene [cytosol] -> HCO3- [extracellular] + lithocholate [cytosol] + S-glutathionyl-2-4-dinitrobenzene [extracellular]
   Genes: SLCO1A2 and SLCO1B3
   Evidence: PMID 11076394, 11076396, 14579113 Closed in the default model.

278. Transport of Lithocholate, Sodium Symport
   lithocholate [cytosol] + Na+ [cytosol] -> lithocholate [extracellular] + Na+ [extracellular]
   Genes: SLC10A1
   Evidence: PMID 19498215 Closed in the default model.

279. MAR06070
   HCO3- [cytosol] + lithocholate [extracellular] + S-glutathionyl-ethacrynic acid [cytosol] -> HCO3- [extracellular] + lithocholate [cytosol] + S-glutathionyl-ethacrynic acid [extracellular]
   Genes: SLCO1A2 and SLCO1B3
   Evidence: PMID 11076394, 11076396, 14579113 Closed in the default model.

280. MAR06071
   glutathionyl-leukotriene C4 [cytosol] + HCO3- [cytosol] + taurolithocholate [extracellular] -> glutathionyl-leukotriene C4 [extracellular] + HCO3- [extracellular] + taurolithocholate [cytosol]
   Genes: SLCO1A2 and SLCO1B3
   Evidence: PMID 11076394, 11076396, 14579113 Closed in the default model.

281. Transprot of Taurolithocholate, Peroxisomal
   taurolithocholate [cytosol] -> taurolithocholate [peroxisome] Closed in the default model.

282. MAR06072
   HCO3- [cytosol] + S-glutathionyl-2-4-dinitrobenzene [cytosol] + taurolithocholate [extracellular] -> HCO3- [extracellular] + S-glutathionyl-2-4-dinitrobenzene [extracellular] + taurolithocholate [cytosol]
   Genes: SLCO1A2 and SLCO1B3
   Evidence: PMID 11076394, 11076396, 14579113 Closed in the default model.

283. MAR06073
   HCO3- [cytosol] + S-glutathionyl-ethacrynic acid [cytosol] + taurolithocholate [extracellular] -> HCO3- [extracellular] + S-glutathionyl-ethacrynic acid [extracellular] + taurolithocholate [cytosol]
   Genes: SLCO1A2 and SLCO1B3
   Evidence: PMID 11076394, 11076396, 14579113 Closed in the default model.

284. MAR06074
   glutathionyl-leukotriene C4 [cytosol] + glycolithocholate [extracellular] + HCO3- [cytosol] -> glutathionyl-leukotriene C4 [extracellular] + glycolithocholate [cytosol] + HCO3- [extracellular]
   Genes: SLCO1A2 and SLCO1B3
   Evidence: PMID 11076394, 11076396, 14579113 Closed in the default model.

285. MAR06075
   glycolithocholate [extracellular] + HCO3- [cytosol] + S-glutathionyl-2-4-dinitrobenzene [cytosol] -> glycolithocholate [cytosol] + HCO3- [extracellular] + S-glutathionyl-2-4-dinitrobenzene [extracellular]
   Genes: SLCO1A2 and SLCO1B3
   Evidence: PMID 11076394, 11076396, 14579113 Closed in the default model.

286. MAR06076
   glycolithocholate [extracellular] + HCO3- [cytosol] + S-glutathionyl-ethacrynic acid [cytosol] -> glycolithocholate [cytosol] + HCO3- [extracellular] + S-glutathionyl-ethacrynic acid [extracellular]
   Genes: SLCO1A2 and SLCO1B3
   Evidence: PMID 11076394, 11076396, 14579113 Closed in the default model.

287. MAR06080
   glutathionyl-leukotriene C4 [cytosol] + HCO3- [cytosol] + tauroursodeoxycholate [extracellular] -> glutathionyl-leukotriene C4 [extracellular] + HCO3- [extracellular] + tauroursodeoxycholate [cytosol]
   Genes: SLCO1A2 and SLCO1B3
   Evidence: PMID 11076394, 11076396, 14579113 Closed in the default model.

288. MAR06081
   HCO3- [cytosol] + S-glutathionyl-2-4-dinitrobenzene [cytosol] + tauroursodeoxycholate [extracellular] -> HCO3- [extracellular] + S-glutathionyl-2-4-dinitrobenzene [extracellular] + tauroursodeoxycholate [cytosol]
   Genes: SLCO1A2 and SLCO1B3
   Evidence: PMID 11076394, 11076396, 14579113 Closed in the default model.

289. MAR06083
   glutathionyl-leukotriene C4 [cytosol] + glycoursodeoxycholate [extracellular] + HCO3- [cytosol] -> glutathionyl-leukotriene C4 [extracellular] + glycoursodeoxycholate [cytosol] + HCO3- [extracellular]
   Genes: SLCO1A2 and SLCO1B3
   Evidence: PMID 11076394, 11076396, 14579113 Closed in the default model.

290. MAR06084
   glycoursodeoxycholate [extracellular] + HCO3- [cytosol] + S-glutathionyl-2-4-dinitrobenzene [cytosol] -> glycoursodeoxycholate [cytosol] + HCO3- [extracellular] + S-glutathionyl-2-4-dinitrobenzene [extracellular]
   Genes: SLCO1A2 and SLCO1B3
   Evidence: PMID 11076394, 11076396, 14579113 Closed in the default model.

291. MAR06085
   glycoursodeoxycholate [extracellular] + HCO3- [cytosol] + S-glutathionyl-ethacrynic acid [cytosol] -> glycoursodeoxycholate [cytosol] + HCO3- [extracellular] + S-glutathionyl-ethacrynic acid [extracellular]
   Genes: SLCO1A2 and SLCO1B3
   Evidence: PMID 11076394, 11076396, 14579113 Closed in the default model.

292. MAR06087
   HCO3- [cytosol] + S-glutathionyl-2-4-dinitrobenzene [cytosol] + sulfoglycolithocholate [extracellular] -> HCO3- [extracellular] + S-glutathionyl-2-4-dinitrobenzene [extracellular] + sulfoglycolithocholate [cytosol]
   Genes: SLCO1A2 and SLCO1B3
   Evidence: PMID 11076394, 11076396, 14579113 Closed in the default model.

293. MAR06088
   HCO3- [cytosol] + S-glutathionyl-ethacrynic acid [cytosol] + sulfoglycolithocholate [extracellular] -> HCO3- [extracellular] + S-glutathionyl-ethacrynic acid [extracellular] + sulfoglycolithocholate [cytosol]
   Genes: SLCO1A2 and SLCO1B3
   Evidence: PMID 11076394, 11076396, 14579113 Closed in the default model.

294. MAR06096
   HCO3- [cytosol] + thyroxine [extracellular] -> HCO3- [extracellular] + thyroxine [cytosol]
   Genes: SLCO1A2 or SLCO4A1 or SLCO1B1 or SLCO1C1 Closed in the default model.

295. MAR06055
   thyroxine [cytosol] <-> thyroxine [extracellular]
   Genes: SLCO4A1 or SLCO1B1 or SLCO1C1 or SLC16A2 or SLCO3A1
   Evidence: PMID 12883891, 12856180, 11023036, 1554704, 18021224, 4553030, 793184, 8725559, 8781017, 12739169

296. MAR06097
   GSH [cytosol] + HCO3- [cytosol] + thyroxine [extracellular] -> GSH [extracellular] + HCO3- [extracellular] + thyroxine [cytosol]
   Genes: SLCO1A2 and SLCO1B3
   Evidence: PMID 11076394, 11076396, 14579113 Closed in the default model.

297. MAR06111
   glutathionyl-leukotriene C4 [cytosol] + HCO3- [cytosol] + thyroxine [extracellular] -> glutathionyl-leukotriene C4 [extracellular] + HCO3- [extracellular] + thyroxine [cytosol]
   Genes: SLCO1A2 and SLCO1B3
   Evidence: PMID 14579113, 11076396 Closed in the default model.

298. MAR06112
   HCO3- [cytosol] + S-glutathionyl-2-4-dinitrobenzene [cytosol] + thyroxine [extracellular] -> HCO3- [extracellular] + S-glutathionyl-2-4-dinitrobenzene [extracellular] + thyroxine [cytosol]
   Genes: SLCO1A2 and SLCO1B3
   Evidence: PMID 14579113, 11076396 Closed in the default model.

299. MAR06113
   HCO3- [cytosol] + S-glutathionyl-ethacrynic acid [cytosol] + thyroxine [extracellular] -> HCO3- [extracellular] + S-glutathionyl-ethacrynic acid [extracellular] + thyroxine [cytosol]
   Genes: SLCO1A2 and SLCO1B3
   Evidence: PMID 14579113, 11076396 Closed in the default model.

300. MAR06098
   HCO3- [cytosol] + triiodothyronine [extracellular] -> HCO3- [extracellular] + triiodothyronine [cytosol]
   Genes: SLCO1A2 or SLCO4A1 or SLCO1B3 or SLCO1B1 or SLCO1C1 Closed in the default model.

301. MAR06056
   triiodothyronine [cytosol] <-> triiodothyronine [extracellular]
   Genes: SLC16A2
   Evidence: PMID 12883891, 12856180, 11023036, 1554704, 18021224, 4553030, 793184, 8725559, 8781017, 12739169

302. MAR06099
   GSH [cytosol] + HCO3- [cytosol] + triiodothyronine [extracellular] -> GSH [extracellular] + HCO3- [extracellular] + triiodothyronine [cytosol]
   Genes: SLCO1A2 and SLCO1B3
   Evidence: PMID 11076394, 11076396, 14579113 Closed in the default model.

303. MAR06797
   triiodothyronine [cytosol] <-> triiodothyronine [endoplasmic reticulum]

304. MAR06114
   glutathionyl-leukotriene C4 [cytosol] + HCO3- [cytosol] + triiodothyronine [extracellular] -> glutathionyl-leukotriene C4 [extracellular] + HCO3- [extracellular] + triiodothyronine [cytosol]
   Genes: SLCO1A2 and SLCO1B3
   Evidence: PMID 14579113, 11076396 Closed in the default model.

305. MAR06115
   HCO3- [cytosol] + S-glutathionyl-2-4-dinitrobenzene [cytosol] + triiodothyronine [extracellular] -> HCO3- [extracellular] + S-glutathionyl-2-4-dinitrobenzene [extracellular] + triiodothyronine [cytosol]
   Genes: SLCO1A2 and SLCO1B3
   Evidence: PMID 14579113, 11076396 Closed in the default model.

306. MAR06116
   HCO3- [cytosol] + S-glutathionyl-ethacrynic acid [cytosol] + triiodothyronine [extracellular] -> HCO3- [extracellular] + S-glutathionyl-ethacrynic acid [extracellular] + triiodothyronine [cytosol]
   Genes: SLCO1A2 and SLCO1B3
   Evidence: PMID 14579113, 11076396 Closed in the default model.

307. MAR06100
   GSH [cytosol] + HCO3- [cytosol] + reverse triiodthyronine [extracellular] -> GSH [extracellular] + HCO3- [extracellular] + reverse triiodthyronine [cytosol]
   Genes: SLCO1A2 and SLCO1B3
   Evidence: PMID 11076394, 11076396, 14579113 Closed in the default model.

308. MAR06257
   reverse triiodthyronine [cytosol] -> reverse triiodthyronine [extracellular]
   Genes: SLCO4A1 or SLCO1B1 or SLCO1C1
   Evidence: PMID 12883891, 12856180, 11023036, 1554704, 18021224, 4553030, 793184, 8725559, 8781017, 12739169 Closed in the default model.

309. MAR06117
   glutathionyl-leukotriene C4 [cytosol] + HCO3- [cytosol] + reverse triiodthyronine [extracellular] -> glutathionyl-leukotriene C4 [extracellular] + HCO3- [extracellular] + reverse triiodthyronine [cytosol]
   Genes: SLCO1A2 and SLCO1B3
   Evidence: PMID 14579113, 11076396 Closed in the default model.

310. MAR06118
   HCO3- [cytosol] + reverse triiodthyronine [extracellular] + S-glutathionyl-2-4-dinitrobenzene [cytosol] -> HCO3- [extracellular] + reverse triiodthyronine [cytosol] + S-glutathionyl-2-4-dinitrobenzene [extracellular]
   Genes: SLCO1A2 and SLCO1B3
   Evidence: PMID 14579113, 11076396 Closed in the default model.

311. MAR06119
   HCO3- [cytosol] + reverse triiodthyronine [extracellular] + S-glutathionyl-ethacrynic acid [cytosol] -> HCO3- [extracellular] + reverse triiodthyronine [cytosol] + S-glutathionyl-ethacrynic acid [extracellular]
   Genes: SLCO1A2 and SLCO1B3
   Evidence: PMID 14579113, 11076396 Closed in the default model.

312. MAR06101
   HCO3- [cytosol] + prostaglandin E2 [extracellular] -> HCO3- [extracellular] + prostaglandin E2 [cytosol]
   Genes: SLCO1A2 or SLCO4A1 or SLCO2A1 or SLCO3A1 Closed in the default model.

313. MAR08935
   ATP [cytosol] + H2O [cytosol] + prostaglandin E2 [cytosol] -> ADP [cytosol] + H+ [cytosol] + Pi [cytosol] + prostaglandin E2 [extracellular]
   Genes: ABCC4 Closed in the default model.

314. MAR06102
   GSH [cytosol] + HCO3- [cytosol] + prostaglandin E2 [extracellular] -> GSH [extracellular] + HCO3- [extracellular] + prostaglandin E2 [cytosol]
   Genes: SLCO1A2 and SLCO1B3
   Evidence: PMID 11076394, 11076396, 14579113 Closed in the default model.

315. Transport of Prostaglandin E2, Endoplasmatic Reticulum, EC 6.2.1.2
   prostaglandin E2 [endoplasmic reticulum] <-> prostaglandin E2 [cytosol]

316. MAR06120
   glutathionyl-leukotriene C4 [cytosol] + HCO3- [cytosol] + prostaglandin E2 [extracellular] -> glutathionyl-leukotriene C4 [extracellular] + HCO3- [extracellular] + prostaglandin E2 [cytosol]
   Genes: SLCO1A2 and SLCO1B3
   Evidence: PMID 14579113, 11076396 Closed in the default model.

317. MAR06121
   HCO3- [cytosol] + prostaglandin E2 [extracellular] + S-glutathionyl-2-4-dinitrobenzene [cytosol] -> HCO3- [extracellular] + prostaglandin E2 [cytosol] + S-glutathionyl-2-4-dinitrobenzene [extracellular]
   Genes: SLCO1A2 and SLCO1B3
   Evidence: PMID 14579113, 11076396 Closed in the default model.

318. MAR06122
   HCO3- [cytosol] + prostaglandin E2 [extracellular] + S-glutathionyl-ethacrynic acid [cytosol] -> HCO3- [extracellular] + prostaglandin E2 [cytosol] + S-glutathionyl-ethacrynic acid [extracellular]
   Genes: SLCO1A2 and SLCO1B3
   Evidence: PMID 14579113, 11076396 Closed in the default model.

319. MAR06246
   prostaglandin E2 [extracellular] -> prostaglandin E2 [cytosol]
   Genes: SLC22A2 or SLC22A3 or SLCO2A1 or SLC22A1 or SLCO3A1
   Evidence: PMID 12883891, 12856180, 11023036, 1554704, 18021224, 4553030, 793184, 8725559, 8781017, 12739169

Subsystem: Transport reactions